KBase model GCF_000012545.1: genome-scale metabolic model of Methanosphaera stadtmanae DSM 3091

The model has 709 reactions, 746 metabolites and 308 genes. Metabolites by compartment: cytosol 700, extracellular space 46.
The model file names no subsystems; reactions are grouped by the subsystem or pathway that their identifiers have in BiGG, VMH, KEGG or MetaCyc, so a group may be only a fragment of its pathway.

Subsystems (reactions, genes):
- Reactions with no subsystem: 154, 56
- Exchange and demand reactions: 47, 0
- Transport: 32, 8
- Porphyrin and chlorophyll metabolism: 29, 16
- Purine metabolism: 28, 20
- Glycerophospholipid metabolism: 28, 4
- Pyrimidine metabolism: 26, 19
- Phenylalanine, tyrosine and tryptophan biosynthesis: 19, 16
- Lipopolysaccharide biosynthesis: 18, 0
- Cysteine and methionine metabolism: 14, 10
- Fatty acid elongation: 12, 2
- Arginine and proline metabolism: 12, 7
- Glycine, serine and threonine metabolism: 12, 10
- Methane metabolism: 12, 28
- Pantothenate and CoA biosynthesis: 11, 6
- Ubiquinone and other terpenoid-quinone biosynthesis: 11, 3
- Histidine metabolism: 10, 9
- Terpenoid backbone biosynthesis: 10, 3
- Nicotinate and nicotinamide metabolism: 10, 7
- Folate biosynthesis: 10, 2
- Lipopolysaccharide Biosynthesis / Recycling: 10, 0
- Riboflavin metabolism: 9, 4
- Glycolysis / Gluconeogenesis: 9, 10
- Amino sugar and nucleotide sugar metabolism: 9, 9
- Alanine, aspartate and glutamate metabolism: 8, 9
- Valine, leucine and isoleucine biosynthesis: 8, 7
- Lysine biosynthesis: 7, 3
- Fatty acid biosynthesis: 7, 1
- Streptomycin biosynthesis: 6, 6
- Thiamine metabolism: 6, 4
- Inorganic Ion Transport and Metabolism: 6, 8
- Peptidoglycan biosynthesis: 6, 3
- Fatty Acid Degradation: 5, 2
- Valine, leucine and isoleucine degradation: 5, 3
- Pentose phosphate pathway: 5, 4
- Fructose and mannose metabolism: 4, 4
- Transport, Inner Membrane: 4, 5
- Glyoxylate and dicarboxylate metabolism: 4, 1
- Glutathione metabolism: 3, 2
- Inositol phosphate metabolism: 3, 2
- Citrate cycle (TCA cycle): 3, 5
- Pyruvate metabolism: 3, 1
- Vitamin B6 metabolism: 3, 3
- Cofactor and Prosthetic Group Biosynthesis: 3, 2
- D-Glutamine and D-glutamate metabolism: 3, 1
- Nitrogen metabolism: 3, 0
- Benzoate degradation: 2, 2
- Transport, extracellular: 2, 1
- superpathway of chorismate metabolism: 2, 1
- Galactose metabolism: 2, 6
- Citric Acid Cycle: 2, 3
- Phenylalanine metabolism: 2, 3
- adenosylcobalamin biosynthesis II (aerobic): 2, 1
- long-chain fatty acid activation: 2, 1
- Valine, leucine, and isoleucine metabolism: 2, 1
- One carbon pool by folate: 2, 0
- Caffeine metabolism: 2, 0
- Lipid A-core biosynthesis (E. coli K-12): 2, 0
- Cell Envelope Biosynthesis: 2, 0
- Oxidative Phosphorylation: 1, 3
- (aminomethyl)phosphonate degradation: 1, 1
- Cysteine Metabolism: 1, 1
- Transport, Vacuolar: 1, 0
- Purine and Pyrimidine Biosynthesis: 1, 2
- Peptidoglycan Metabolism: 1, 1
- Synthesis and degradation of ketone bodies: 1, 1
- Pentose and glucuronate interconversions: 1, 1
- Lysine degradation: 1, 0
- Butanoate metabolism: 1, 1
- Starch and sucrose metabolism: 1, 1
- enterobacterial common antigen biosynthesis: 1, 1
- aerobic respiration I (cytochrome c): 1, 3
- Central Metabolism: 1, 4
- Carbon fixation pathways in prokaryotes: 1, 3
- Channel-type facilitator: 1, 4
- superpathway of histidine, purine, and pyrimidine biosynthesis: 1, 2
- Transport, Outer Membrane Porin: 1, 1
- Fatty acid activation: 1, 1
- Fatty Acid Metabolism: 1, 0
- beta-Alanine metabolism: 1, 0
- superpathway of purine nucleotides de novo biosynthesis II: 1, 0
- Fatty acid synthesis: 1, 0
- Carbon fixation in photosynthetic organisms: 1, 0
- L-isoleucine degradation I: 1, 0
- Pyridoxine Metabolism: 1, 0
- L-leucine degradation I: 1, 0
- Teichoic acid biosynthesis: 1, 0
- L-lysine biosynthesis I: 1, 0
- D-Alanine metabolism: 1, 0
- formaldehyde assimilation I (serine pathway): 1, 0
- Nucleotide Metabolism: 1, 0
- Chloroalkane and chloroalkene degradation: 1, 0
- superpathway of (Kdo)2-lipid A biosynthesis: 1, 0
- Toluene degradation: 1, 0
- Taurine and hypotaurine metabolism: 1, 0

Biomass reaction GramNegativeBiomass auto biomass: 35.5403 H2O + 40.1102 ATP + 0.00309647 NAD + 0.00309647 NADP + 0.00309647 CoA + 0.00309647 FAD + 0.00309647 Pyridoxal phosphate + 0.00309647 S-Adenosyl-L-methionine + 0.219088 L-Glutamate + 0.00309647 Heme + 0.00309647 Mn2+ + 0.50987 Glycine + 0.00309647 Zn2+ + 0.427934 L-Alanine + 0.135407 GTP + 0.285438 L-Lysine + 0.200831 L-Aspartate + 0.00309647 GSH + 0.00309647 Sulfate + 0.246697 L-Arginine + 0.0841036 CTP + 0.219088 L-Glutamine + 0.179456 L-Serine + 0.00309647 TPP + 0.00309647 Cu2+ + 0.127801 L-Methionine + 0.0908319 UTP + 0.00309647 Ca2+ + 0.0472019 L-Tryptophan + 0.154519 L-Phenylalanine + 0.120677 L-Tyrosine + 0.0761465 L-Cysteine + 0.00309647 Tetrahydrofolate + 0.00309647 Cl- + 0.375389 L-Leucine + 0.0232033 dATP + 0.00309647 Putrescine + 0.0792636 L-Histidine + 0.184355 L-Proline + 0.200831 L-Asparagine + 0.00309647 Co2+ + 0.352233 L-Valine + 0.211073 L-Threonine + 0.00309647 Calomide + 0.00309647 10-Formyltetrahydrofolate + 0.00309647 K+ + 0.00309647 Riboflavin + 0.00884546 dGTP + 0.00309647 Mg + 0.00309647 Spermidine + 0.241799 L-Isoleucine + 0.00309647 5-Methyltetrahydrofolate + 0.00884546 dCTP + 0.0232033 TTP + 0.00309647 Siroheme + 0.0250106 Bactoprenyl diphosphate + 0.00309647 Fe2+ + 0.00309647 fe3 + 0.00309647 ACP + 0.00309647 2-Demethylmenaquinone 8 + 0.0250106 core oligosaccharide lipid A + 0.00309647 Menaquinone 8 + 0.010648 phosphatidylethanolamine dioctadecanoyl + 0.010648 Phosphatidylglycerol dioctadecanoyl + 0.00309647 Ubiquinone-8 + 0.0250106 Peptidoglycan polymer (n subunits) + 0.010648 Diisoheptadecanoylphosphatidylethanolamine + 0.010648 Dianteisoheptadecanoylphosphatidylethanolamine + 0.010648 Diisoheptadecanoylphosphatidylglycerol + 0.010648 Dianteisoheptadecanoylphosphatidylglycerol + 0.010648 Stearoylcardiolipin (B. subtilis) + 0.010648 Isoheptadecanoylcardiolipin (B. subtilis) + 0.010648 Anteisoheptadecanoylcardiolipin (B. subtilis) + Protein biosynthesis + DNA replication + RNA transcription => 40 ADP + 39.9969 Phosphate + 0.484616 PPi + 40 H+ + 0.00309647 Dimethylbenzimidazole + 0.00309647 Cobinamide + Biomass + 0.00309647 apo-ACP + 0.0250106 Peptidoglycan polymer (n-1 subunits)